One subsystem of Plasmodium knowlesi strain H_GCF_000006355.2.seed (wupeng1998/PEAR), a genome-scale metabolic model of Plasmodium knowlesi strain H: 25 reactions and 9 genes.
The model file names no subsystems; reactions are grouped by the subsystem or pathway that their identifiers have in BiGG, VMH, KEGG or MetaCyc, so a group may be only a fragment of its pathway.

reaction | equation | compartment | EC | gene rule | PMID
(3R)-3-Hydroxybutanoyl-[acyl-carrier-protein] hydro-lyase | (R)-3-Hydroxyoctanoyl-[acyl-carrier protein] ⇌ H2O + (2E)-Octenoyl-[acp] | cytosol | 2.3.1.85, 2.3.1.86, 4.2.1.58 | XP_002260111.1 | -
Octanoyl-[acyl-carrier protein]:malonyl-CoA C-acyltransferase(decarboxylating, oxoacyl- and enoyl-reducing) | NADH + H+ + (2E)-Octenoyl-[acp] → NAD + Octanoyl-ACP | cytosol | 1.3.1.9, 2.3.1.86 | XP_002261521.1 | -
Octanoyl-[acyl-carrier protein]:malonyl-[acyl-carrier-protein] C-acyltransferase (decarboxylating) | Octanoyl-ACP + Malonyl-acyl-carrierprotein- → CO2 + 3-oxodecanoyl-acp + ACP | cytosol | 2.3.1.179, 2.3.1.180, 2.3.1.41 | XP_002261412.1 | -
Malonyl-CoA:[acyl-carrier-protein] S-malonyltransferase | H+ + Malonyl-CoA + ACP ⇌ CoA + Malonyl-acyl-carrierprotein- | cytosol | 2.3.1.39, 2.3.1.85, 2.3.1.86 | XP_002257950.1 | -
butyryl-[acyl-carrier protein]:malonyl-[acyl-carrier-protein] C-acyltransferase (decarboxylating) | Butyryl-ACP + Malonyl-acyl-carrierprotein- → CO2 + 3-Oxohexanoyl-[acp] + ACP | cytosol | 2.3.1.179, 2.3.1.180, 2.3.1.41 | XP_002261412.1 | -
acetyl-CoA:[acyl-carrier-protein] S-acetyltransferase | Acetyl-CoA + ACP ⇌ CoA + Acetyl-ACP | cytosol | 2.3.1.179, 2.3.1.180, 2.3.1.38 | XP_002257950.1 | -
Acyl-[acyl-carrier-protein]:malonyl-[acyl-carrier-protein] C-acyltransferase (decarboxylating) | Malonyl-acyl-carrierprotein- + Acetyl-ACP → CO2 + Acetoacetyl-ACP + ACP | cytosol | 2.3.1.179, 2.3.1.180, 2.3.1.41 | XP_002261412.1 | -
hexanoyl-[acyl-carrier protein]:malonyl-[acyl-carrier-protein] C-acyltransferase (decarboxylating) | H+ + Hexanoyl-ACP + Malonyl-acyl-carrierprotein- → CO2 + 3-oxooctanoyl-acp + ACP | cytosol | 2.3.1.179, 2.3.1.180, 2.3.1.41 | XP_002261412.1 | -
FabH | Acetyl-CoA + Malonyl-acyl-carrierprotein- → CoA + CO2 + Acetoacetyl-ACP | cytosol | 2.3.1.180 | XP_002257923.1 | -
Decanoyl-[acyl-carrier protein]:malonyl-[acyl-carrier-protein] C-acyltransferase (decarboxylating) | Decanoyl-ACP + Malonyl-acyl-carrierprotein- → CO2 + 3-oxododecanoyl-acp + ACP | cytosol | 2.3.1.179, 2.3.1.180, 2.3.1.41 | XP_002261412.1 | -
dodecanoyl-[acyl-carrier-protein]:malonyl-[acyl-carrier-protein] C-acyltransferase (decarboxylating) | Dodecanoyl-ACP + Malonyl-acyl-carrierprotein- → CO2 + 3-oxotetradecanoyl-acp + ACP | cytosol | 2.3.1.179, 2.3.1.180, 2.3.1.41 | XP_002261412.1 | -
Tetradecanoyl-[acyl-carrier protein]:malonyl-[acyl-carrier-protein] C-acyltransferase (decarboxylating) | Myristoyl-ACP + Malonyl-acyl-carrierprotein- → CO2 + 3-oxohexadecanoyl-acp + ACP | cytosol | 2.3.1.179, 2.3.1.180, 2.3.1.41 | XP_002261412.1 | -
(3R)-3-Hydroxybutanoyl-[acyl-carrier-protein] hydro-lyase | (R)-3-Hydroxybutanoyl-[acyl-carrier protein] ⇌ H2O + But-2-enoyl-[acyl-carrier protein] | cytosol | 4.2.1.58 | XP_002260111.1 | -
Butyryl-[acyl-carrier protein]:malonyl-CoA C-acyltransferase(decarboxylating, oxoacyl- and enoyl-reducing) | NADH + 2 H+ + But-2-enoyl-[acyl-carrier protein] → NAD + Butyryl-ACP | cytosol | 1.3.1.9, 2.3.1.86 | XP_002261521.1 | -
Decanoyl-[acyl-carrier protein]:malonyl-CoA C-acyltransferase(decarboxylating, oxoacyl- and enoyl-reducing) | NADH + 2 H+ + (2E)-Decenoyl-[acp] → NAD + Decanoyl-ACP | cytosol | 1.3.1.9, 2.3.1.86 | XP_002261521.1 | -
(3R)-3-Hydroxybutanoyl-[acyl-carrier-protein] hydro-lyase | D-3-Hydroxyhexanoyl-[acp] ⇌ H2O + (2E)-Hexenoyl-[acp] | cytosol | 2.3.1.85, 2.3.1.86, 4.2.1.58 | XP_002260111.1 | -
Hexanoyl-[acyl-carrier protein]:malonyl-CoA C-acyltransferase(decarboxylating, oxoacyl- and enoyl-reducing) | NADH + H+ + (2E)-Hexenoyl-[acp] → NAD + Hexanoyl-ACP | cytosol | 1.3.1.9, 2.3.1.86 | XP_002261521.1 | -
Palmitate:CoA ligase (AMP-forming) | ATP + CoA + Palmitate → PPi + AMP + H+ + Palmitoyl-CoA | cytosol | 6.2.1.3 | XP_002259559.1 or XP_002262430.1 or XP_002261480.1 | -
(3R)-3-Hydroxybutanoyl-[acyl-carrier-protein] hydro-lyase | D-3-Hydroxydodecanoyl-[acp] ⇌ H2O + (2E)-Dodecenoyl-[acp] | cytosol | 2.3.1.85, 2.3.1.86, 4.2.1.58 | XP_002260111.1 | -
Dodecanoyl-[acyl-carrier protein]:malonyl-CoA C-acyltransferase(decarboxylating, oxoacyl- and enoyl-reducing) | NADH + 2 H+ + (2E)-Dodecenoyl-[acp] → NAD + Dodecanoyl-ACP | cytosol | 1.3.1.9, 2.3.1.86 | XP_002261521.1 | -
Acetyl-CoA:carbon-dioxide ligase (ADP-forming) | ATP + Acetyl-CoA + H2CO3 → ADP + Phosphate + H+ + Malonyl-CoA | cytosol | 6.4.1.2 | XP_002261730.1 or XP_002261730.1 | -
Tetradecanoyl-[acyl-carrier protein]:malonyl-CoA C-acyltransferase(decarboxylating, oxoacyl- and enoyl-reducing) | NADH + 2 H+ + (2E)-Tetradecenoyl-[acp] → NAD + Myristoyl-ACP | cytosol | 1.3.1.9, 2.3.1.86 | XP_002261521.1 | -
(3R)-3-Hydroxypalmitoyl-[acyl-carrier-protein] hydro-lyase | R-3-hydroxypalmitoyl-acyl-carrierprotein- ⇌ H2O + (2E)-Hexadecenoyl-[acp] | cytosol | 2.3.1.85, 2.3.1.86, 4.2.1.61 | XP_002260111.1 | -
Hexadecanoyl-[acyl-carrier protein]:malonyl-CoA C-acyltransferase(decarboxylating, oxoacyl- and enoyl-reducing) | NADH + H+ + (2E)-Hexadecenoyl-[acp] → NAD + hexadecanoyl-acp | cytosol | 1.3.1.9, 2.3.1.86 | XP_002261521.1 | -
(3R)-3-Hydroxypalmitoyl-[acyl-carrier-protein] hydro-lyase | H2O + (2E)-Tetradecenoyl-[acp] → HMA | cytosol | 2.3.1.85, 2.3.1.86, 4.2.1.59 | - | -

Subsystem: Fatty acid biosynthesis